SRR9205627.asm1 (Gibbons-Lab/2021_microbiome_course_data): Secondary transporters
Organism: an organism or community that the file does not name
6 reactions and 5 genes.
The model file names no subsystems; reactions are grouped by the subsystem or pathway that their identifiers have in BiGG, VMH, KEGG or MetaCyc, so a group may be only a fragment of its pathway.

- 4-aminobenzoate-glutamate [extracellular space] + H+ [extracellular space] → 4-aminobenzoate-glutamate [cytosol] + H+ [cytosol]. ABG4t2, encoded by k141_124_57.
- Calcium [cytosol] + Sodium [extracellular space] ⇌ Calcium [extracellular space] + Sodium [cytosol]. CAt6, encoded by k141_30_58. Rhea 29255, 29256; MetaNetX MNXR96460.
- Beta D-Galactose [extracellular space] + H+ [extracellular space] → Beta D-Galactose [cytosol] + H+ [cytosol]. GALt2_3, no gene assigned.
- H+ [extracellular space] + Sodium [extracellular space] → H+ [cytosol] + Sodium [cytosol]. NAt6, encoded by k141_124_123 or k141_26_54.
- H+ [extracellular space] + D-Sorbitol [extracellular space] → H+ [cytosol] + D-Sorbitol [cytosol]. D sorbitol transport in via proton symport, no gene assigned. MetaNetX MNXR104291.
- Sodium [extracellular space] + Phosphate [extracellular space] → Sodium [cytosol] + Phosphate [cytosol]. Major Facilitator(MFS) TCDB:2.A.1.14.6, encoded by k141_28_13. MetaNetX MNXR102849.